A KEGG organism pathway
Organism: Mycobacteroides immunogenum (Prokaryotes > Bacteria > Actinomycetota > Mycobacteroides)
The steps and any description are KEGG's general ones. This genome's genes are matched to them by orthology.

Reaction sequence 1
1) Sulfate => Adenylyl sulfate. ATP + Sulfate <=> Diphosphate + Adenylyl sulfate (R00529, EC 2.7.7.4). Catalysed by bifunctional enzyme CysN/CysC: BAB75_08370, BAB75_24000; sulfate adenylyltransferase subunit 1: BAB75_08975; sulfate adenylyltransferase subunit 2: BAB75_08375, BAB75_08980, BAB75_23995.
2) Adenylyl sulfate => 3'-Phosphoadenylyl sulfate. ATP + Adenylyl sulfate <=> ADP + 3'-Phosphoadenylyl sulfate (R00509, EC 2.7.1.25). Catalysed by bifunctional enzyme CysN/CysC: BAB75_08370, BAB75_24000.
3) 3'-Phosphoadenylyl sulfate => Sulfite. Thioredoxin + 3'-Phosphoadenylyl sulfate <=> Thioredoxin disulfide + Sulfite + Adenosine 3',5'-bisphosphate (R02021, EC 1.8.4.8). Catalysed by phosphoadenosine phosphosulfate reductase: BAB75_08985.
4) Sulfite => Hydrogen sulfide. Hydrogen sulfide + 3 NADP+ + 3 H2O <=> Sulfite + 3 NADPH + 3 H+ (R00858, EC 1.8.1.2). Catalysed by sulfite reductase (NADPH) flavoprotein alpha-component: BAB75_13115, BAB75_13390, BAB75_13425, BAB75_13645. Alternatively: Hydrogen sulfide + 6 Oxidized ferredoxin + 3 H2O <=> Sulfite + 6 Reduced ferredoxin + 6 H+ (R00859, EC 1.8.7.1). Catalysed by sulfite reductase (ferredoxin): BAB75_08990.

Further reactions
* Hydrogen sulfide => L-Cysteine. O-Acetyl-L-serine + Hydrogen sulfide <=> L-Cysteine + Acetate (R00897, EC 2.5.1.47). Catalysed by cysteine synthase: BAB75_02565.

Other genes on the map
* BAB75_26730: quinol oxidase [K05908; EC 1.8.5.2]
* BAB75_10135: hypothetical protein [K16937; EC 1.8.5.2]

The pathway described above: Sulfur cycle - Mycobacteroides immunogenum
KEGG pathway miz01320
Class: Pathway map

Modules complete in this genome
* Assimilatory sulfate reduction, sulfate => H2S (M00176)
